Model Exported from COBRA Toolbox (hongzhonglu/yeast_GEM_multi_omics_analysis): N-glycan biosynthesis
Organism: Saccharomyces cerevisiae S288C
12 reactions and 22 genes.

1. alpha 1,2-mannosyltransferase (r_0192)
   beta-D-mannosyldiacetylchitobiosyldiphosphodolichol + GDP-alpha-D-mannose + H+ => alpha-D-mannosyl-beta-D-mannosyldiacetylchitobiosyldiphosphodolichol + GDP  (cytoplasm)
   Genes: KTR4 or KTR3 or KRE2 or YUR1 or KTR2 or KTR5 or KTR1 or KTR6
   Note: model.S(604,171) curated (PR #222)

2. beta-1,4 mannosyltransferase (r_0228)
   GDP-alpha-D-mannose + N,N'-diacetylchitobiosyldiphosphodolichol => beta-D-mannosyldiacetylchitobiosyldiphosphodolichol + GDP + H+  (cytoplasm)
   Genes: ALG1
   Note: model.S(601,205) curated (PR #222)

3. dolichyl-phosphate D-mannosyltransferase (r_0361)
   dolichyl phosphate + GDP-alpha-D-mannose => dolichyl D-mannosyl phosphate + GDP + H+  (cytoplasm)
   Genes: DPM1
   Note: model.S(601,318) curated (PR #222)

4. dolichyl-phosphate-mannose--protein mannosyltransferase (r_0362)
   dolichyl D-mannosyl phosphate => dolichyl phosphate + mannan  (cytoplasm)
   Genes: (PMT2 and PMT1) or PMT5 or PMT4 or PMT3
   Note: model.S(602,319) curated (PR #222)

5. UDP-N-acetyl-D-glucosamine:dolichyl-phosphate N-acetyl-D-glucosamine phosphotransferase (r_4170)
   dolichyl phosphate + UDP-N-acetyl-alpha-D-glucosamine <=> N-Acetyl-D-glucosaminyldiphosphodolichol + UMP  (cytoplasm)
   Genes: ALG7
   Note: added after new annotation (PR #142)

6. Dol-P-Man:Man(7)GlcNAc(2)-PP-Dol alpha-1,6-mannosyltransferase (EC 2.4.1.260) (Asparagine-linked glycosylation protein 12) (Dolichyl-P-Man:Man(7)GlcNAc(2)-PP-dolichyl-alpha-1,6-mannosyltransferase) (Extracellular mutant protein 39) (Mannosyltransferase ALG12) (r_4316)
   dolichyl D-mannosyl phosphate + G10596 <=> dolichyl phosphate + G10597  (cytoplasm)
   Genes: ALG12
   Note: added after new annotation (PR #142)

7. dolichyl beta-D-glucosyl phosphate:D-Glc-alpha-(1->3)-D-Man-alpha-(1->2)-D-Man-alpha-(1->2)-D-Man-alpha-(1->3)-[D-Man-alpha-(1->2)-D-Man-alpha-(1->3)-[D-Man-alpha-(1->2)-D-Man-alpha-(1->6)]-D-Man-alpha-(1->6)]-D-Man-beta-(1->4)-D-GlcNAc-beta-(1->4)-D-GlcNAc-diphosphodolichol alpha-1,3-glucosyltransferase (r_4321)
   H+ + Dolichyl beta-D-glucosyl phosphate + G10598 <=> dolichyl phosphate + G10599  (cytoplasm)
   Genes: ALG8
   Note: added after new annotation (PR #142) | model.S(602,3682) curated (PR #222)

8. Endoplasmic reticulum mannosyl-oligosaccharide 1,2-alpha-mannosidase (EC 3.2.1.113) (ER alpha-1,2-mannosidase) (Man(9)-alpha-mannosidase) (r_4271)
   4 H2O + G00011 <=> G00012 + 4 D-mannose  (cytoplasm)
   Genes: MNS1 or MNL2
   Note: added after new annotation (PR #142)

9. alpha 1,2-mannosyloligosaccharide alpha-D-mannohydrolase (r_4272)
   H2O + G00011 <=> G10694 + D-mannose  (cytoplasm)
   Genes: MNS1 or MNL2
   Note: added after new annotation (PR #142)

10. Initiation-specific alpha-1,6-mannosyltransferase (EC 2.4.1.232) (Outer chain elongation protein 1) (r_4242)
   GDP-alpha-D-mannose + G10694 <=> H+ + GDP + G01813  (cytoplasm)
   Genes: OCH1
   Note: added after new annotation (PR #142)

11. GDP-mannose:glycolipid 1,2-alpha-D-mannosyltransferase (r_4310)
   2 GDP-alpha-D-mannose + G00005 <=> 2 H+ + 2 GDP + G10526  (cytoplasm)
   Genes: ALG11
   Note: added after new annotation (PR #142)

12. GDP-mannose:glycolipid 1,2-alpha-D-mannosyltransferase (r_4311)
   2 GDP-alpha-D-mannose + G10526 <=> 2 H+ + 2 GDP + G00006  (cytoplasm)
   Genes: ALG11
   Note: added after new annotation (PR #142)

Genes: KTR4, KTR3, KRE2, YUR1, KTR2, KTR5, KTR1, KTR6, ALG1, DPM1, PMT2, PMT1, PMT5, PMT4, PMT3, ALG7, OCH1, MNS1, MNL2, ALG11, ALG12, ALG8